Lipopolysaccharide Biosynthesis / Recycling in Escherichia coli str. K-12 substr. MG1655
Subsystem of Reed2003 - Genome-scale metabolic network of Escherichia coli (iJR904) (BioSystemsUM/MEWpy), a genome-scale metabolic model of Escherichia coli str. K-12 substr. MG1655. It holds 20 reactions and 16 genes.
The model file names no subsystems; reactions are grouped by the subsystem or pathway that their identifiers have in BiGG, VMH, KEGG or MetaCyc, so a group may be only a fragment of its pathway.

1. 3-deoxy -D-manno-octulosonic -acid 8-phosphate synthase (KDOPS), EC 2.5.1.55
   D-Arabinose 5-phosphate + H2O + Phosphoenolpyruvate => 3-Deoxy-D-manno-octulosonate 8-phosphate + Phosphate  (cytosol)
   Genes: kdsA

2. 3-deoxy-manno-octulosonate-8-phosphatase (KDOPP), EC 3.1.3.45
   H2O + 3-Deoxy-D-manno-octulosonate 8-phosphate => 3-Deoxy-D-manno-2-octulosonate + Phosphate  (cytosol)

3. 3-deoxy-manno-octulosonate cytidylyltransferase (KDOCT2), EC 2.7.7.38
   CTP + 3-Deoxy-D-manno-2-octulosonate => CMP-3-deoxy-D-manno-octulosonate + Diphosphate  (cytosol)
   Genes: kdsB

4. 3-deoxy-D-manno-octulosonic acid transferase (MOAT), EC 2.4.99.12
   CMP-3-deoxy-D-manno-octulosonate + 2,3,2'3'-Tetrakis(beta-hydroxymyristoyl)-D-glucosaminyl-1,6-beta-D-glucosamine 1,4'-bisphosphate => CMP + H+ + KDO-lipid IV(A)  (cytosol)
   Genes: waaA

5. 3-deoxy-D-manno-octulosonic acid transferase (MOAT2), EC 2.4.99.13
   CMP-3-deoxy-D-manno-octulosonate + KDO-lipid IV(A) => CMP + H+ + KDO(2)-lipid IV(A)  (cytosol)
   Genes: waaA

6. Endotoxin Synthesis (lauroyl transferase) (EDTXS1), EC 2.3.1.241
   Dodecanoyl-ACP (n-C12:0ACP) + KDO(2)-lipid IV(A) => acyl carrier protein + KDO(2)-lipid IV(A) with laurate  (cytosol)
   Genes: lpxL

7. UDP-N-acetylglucosamine acyltransferase (UAGAAT), EC 2.3.1.129
   (R)-3-Hydroxytetradecanoyl-[acyl-carrier protein] + UDP-N-acetyl-D-glucosamine <=> acyl carrier protein + UDP-3-O-(3-hydroxytetradecanoyl)-N-acetylglucosamine  (cytosol)
   Genes: lpxA

8. UDP-3-O-acetylglucosamine deacetylase (UHGADA), EC 3.5.1.108
   H2O + UDP-3-O-(3-hydroxytetradecanoyl)-N-acetylglucosamine => Acetate + UDP-3-O-(3-hydroxytetradecanoyl)-D-glucosamine  (cytosol)
   Genes: lpxC

9. UDP-3-O-(3-hydroxymyristoyl)glucosamine acyltransferase (U23GAAT), EC 2.3.1.191
   (R)-3-Hydroxytetradecanoyl-[acyl-carrier protein] + UDP-3-O-(3-hydroxytetradecanoyl)-D-glucosamine => acyl carrier protein + H+ + UDP-2,3-bis(3-hydroxytetradecanoyl)glucosamine  (cytosol)
   Genes: lpxD

10. Lipid A disaccaride synthase (LPADSS), EC 2.4.1.182
   2,3-Bis(3-hydroxytetradecanoyl)-beta-D-glucosaminyl 1-phosphate + UDP-2,3-bis(3-hydroxytetradecanoyl)glucosamine => H+ + Lipid A Disaccharide + UDP  (cytosol)
   Genes: lpxB

11. Tetraacyldisaccharide 4'kinase (TDSK), EC 2.7.1.130
   ATP + Lipid A Disaccharide => ADP + H+ + 2,3,2'3'-Tetrakis(beta-hydroxymyristoyl)-D-glucosaminyl-1,6-beta-D-glucosamine 1,4'-bisphosphate  (cytosol)
   Genes: lpxK

12. UDP-sugar hydrolase (USHD), EC 3.6.1.54
   H2O + UDP-2,3-bis(3-hydroxytetradecanoyl)glucosamine => 2 H+ + 2,3-Bis(3-hydroxytetradecanoyl)-beta-D-glucosaminyl 1-phosphate + UMP  (cytosol)
   Genes: ushA

13. Endotoxin Synthesis (myristoyl transferase) (EDTXS2), EC 2.3.1.243
   KDO(2)-lipid IV(A) with laurate + Myristoyl-ACP (n-C14:0ACP) => acyl carrier protein + KDO(2)-lipid (A)  (cytosol)
   Genes: lpxM

14. Endotoxin Synthesis (palmitoleoyl ACP) (EDTXS3)
   cis-hexadec-9-enoyl-[acyl-carrier protein] (n-C16:1) + KDO(2)-lipid IV(A) => acyl carrier protein + KDO(2)-lipid IV(A) with palmitoleoyl  (cytosol)
   Genes: lpxP

15. Endotoxin Synthesis (myristoyl transferase) (EDTXS4)
   KDO(2)-lipid IV(A) with palmitoleoyl + Myristoyl-ACP (n-C14:0ACP) => acyl carrier protein + cold adapted KDO(2)-lipid (A)  (cytosol)
   Genes: lpxM

16. sedoheptulose 7-phosphate isomerase (S7PI), EC 5.3.1.28
   Sedoheptulose 7-phosphate => D-Glycero-D-manno-heptose 7-phosphate  (cytosol)
   Genes: gmhA

17. D-glycero-D-manno-heptose 7-phosphate kinase (GMHEPK)
   ATP + D-Glycero-D-manno-heptose 7-phosphate => ADP + D-Glycero-D-manno-heptose 1,7-bisphosphate + H+  (cytosol)
   Genes: hldE

18. D-glycero-D-manno-heptose 1,7-bisphosphate phosphatase (GMHEPPA)
   D-Glycero-D-manno-heptose 1,7-bisphosphate + H2O => D-Glycero-D-manno-heptose 1-phosphate + Phosphate  (cytosol)
   Genes: gmhB

19. D-glycero-D-manno-hepose 1-phosphate adenyltransferase (GMHEPAT), EC 2.7.7.70
   ATP + D-Glycero-D-manno-heptose 1-phosphate + H+ => ADP-D-glycero-D-manno-heptose + Diphosphate  (cytosol)
   Genes: hldE

20. ADP-D-glycero-D-manno-heptose epimerase (AGMHE), EC 5.1.3.20
   ADP-D-glycero-D-manno-heptose => ADP-L-glycero-D-manno-heptose  (cytosol)
   Genes: rfaD